Path2Models BMID000000142779: genome-scale metabolic model of Helicobacter pylori (strain F57)
Generated automatically from KEGG and MetaCyc with the SuBliMinaL Toolbox for the Path2Models project (PMID 24180668). The file also holds 696 placeholder transport steps without genes, one for each metabolite, which are not listed.

The model has 605 reactions, 1334 metabolites and 332 genes. Metabolites by compartment: intracellular 651, extracellular 650, biomass 33.
The model assigns no subsystems; reactions are grouped by the KEGG pathway of their KEGG reaction, so a group may be only a fragment of its pathway. Arrows are two-way because the pipeline did not curate directions.

Subsystems (reactions, genes):
- Purine metabolism: 58, 36
- Fatty acid biosynthesis: 42, 10
- Pyrimidine metabolism: 38, 34
- Glycolysis / Gluconeogenesis: 29, 22
- Arginine and proline metabolism: 29, 15
- Phenylalanine, tyrosine and tryptophan biosynthesis: 27, 17
- Amino sugar and nucleotide sugar metabolism: 24, 20
- Aminoacyl-tRNA biosynthesis: 23, 26
- Alanine, aspartate and glutamate metabolism: 22, 14
- Cysteine and methionine metabolism: 21, 17
- Pyruvate metabolism: 20, 23
- Lipopolysaccharide biosynthesis: 20, 17
- Glycerophospholipid metabolism: 19, 13
- Folate biosynthesis: 19, 13
- Methane metabolism: 18, 17
- Pentose phosphate pathway: 18, 14
- Citrate cycle (TCA cycle): 18, 15
- Carbon fixation pathways in prokaryotes: 16, 25
- Terpenoid backbone biosynthesis: 16, 11
- Pantothenate and CoA biosynthesis: 16, 10
- Biotin metabolism: 16, 10
- Glycine, serine and threonine metabolism: 15, 13
- Glyoxylate and dicarboxylate metabolism: 15, 12
- Carbon fixation in photosynthetic organisms: 13, 11
- Lysine biosynthesis: 13, 11
- Peptidoglycan biosynthesis: 13, 9
- Reactions with no subsystem: 12, 21
- Nicotinate and nicotinamide metabolism: 12, 7
- Porphyrin and chlorophyll metabolism: 12, 13
- Valine, leucine and isoleucine biosynthesis: 11, 2
- Fructose and mannose metabolism: 10, 7
- Glutathione metabolism: 10, 5
- Nitrogen metabolism: 10, 8
- Thiamine metabolism: 10, 7
- Valine, leucine and isoleucine degradation: 9, 12
- Ubiquinone and other terpenoid-quinone biosynthesis: 9, 5
- One carbon pool by folate: 9, 5
- Riboflavin metabolism: 9, 6
- Propanoate metabolism: 8, 13
- Cyanoamino acid metabolism: 6, 4
- D-Glutamine and D-glutamate metabolism: 6, 6
- Phenylalanine metabolism: 6, 3
- Starch and sucrose metabolism: 5, 4
- Galactose metabolism: 5, 4
- Butanoate metabolism: 5, 10
- Biosynthesis of unsaturated fatty acids: 5, 4
- Taurine and hypotaurine metabolism: 5, 6
- Selenocompound metabolism: 5, 5
- Glycerolipid metabolism: 4, 4
- Ether lipid metabolism: 4, 2
- Tryptophan metabolism: 3, 4
- Glucosinolate biosynthesis: 3, 1
- beta-Alanine metabolism: 3, 3
- Tyrosine metabolism: 3, 1
- Vitamin B6 metabolism: 3, 3
- Pentose and glucuronate interconversions: 2, 2
- Fatty acid degradation: 2, 1
- Synthesis and degradation of ketone bodies: 2, 3
- Benzoate degradation: 2, 2
- Sulfur metabolism: 2, 2
- Tropane, piperidine and pyridine alkaloid biosynthesis: 2, 1
- Styrene degradation: 2, 1
- Novobiocin biosynthesis: 2, 2
- Isoquinoline alkaloid biosynthesis: 2, 1
- D-Alanine metabolism: 2, 2
- Streptomycin biosynthesis: 2, 2
- Arachidonic acid metabolism: 2, 3
- alpha-Linolenic acid metabolism: 2, 2
- Inositol phosphate metabolism: 1, 1
- Fatty acid elongation: 1, 1
- Lysine degradation: 1, 1
- Atrazine degradation: 1, 2
- Dioxin degradation: 1, 1
- Benzoxazinoid biosynthesis: 1, 1
- Butirosin and neomycin biosynthesis: 1, 1
- Tetracycline biosynthesis: 1, 4
- Aflatoxin biosynthesis: 1, 4
- Linoleic acid metabolism: 1, 2
- Zeatin biosynthesis: 1, 1
- Xylene degradation: 1, 1
- Biosynthesis of ansamycins: 1, 1
- Phosphonate and phosphinate metabolism: 1, 1
- Aminobenzoate degradation: 1, 1
- Nitrotoluene degradation: 1, 4

Biomass reaction BIOMASS_REACTION: glycine + L-tyrosine zwitterion + L-aspartate(1-) + L-lysinium(1+) + L-threonine zwitterion + L-isoleucine zwitterion + L-leucine zwitterion + L-valine zwitterion + L-argininium(1+) + L-asparagine zwitterion + glutamate(1-) + L-glutamine zwitterion + L-proline + L-histidine zwitterion + L-alanine zwitterion + L-serine + L-cysteine zwitterion + L-methionine zwitterion + L-phenylalanine + L-tryptophan zwitterion + AMP + GMP(3-) + CMP + UMP(2-) + dAMP + dGMP(2-) + dCMP(2-) + dTMP + glycogen + ATP => ADP + phosphate + biomass